One subsystem of Path2Models BMID000000140362, a genome-scale metabolic model of Rhodococcus sp. (strain RHA1): 11 reactions and 36 genes.
The model assigns no subsystems; reactions are grouped by the KEGG pathway of their KEGG reaction, so a group may be only a fragment of its pathway. Arrows are two-way because the pipeline did not curate directions.

1. Biotinyl-5'-AMP:apo-[carboxylase] ligase (AMP-forming), EC 6.3.4.10, 6.3.4.11, 6.3.4.15, 6.3.4.9
   H(+) + AMP + Holo-[carboxylase] <-> biotinyl-5'-AMP + Apo-[carboxylase]  (intracellular)
   Genes: RHA1_ro06293

2. biotin:CoA ligase (AMP-forming), EC 6.2.1.11, 6.3.4.10, 6.3.4.11, 6.3.4.15, 6.3.4.9
   H(+) + ATP + biotin <-> diphosphate(3-) + biotinyl-5'-AMP  (intracellular)
   Genes: RHA1_ro06293

3. 6-Carboxyhyxanoate:CoA ligase (AMP-forming), EC 6.2.1.14
   diphosphate(3-) + AMP + pimeloyl-CoA(5-) <-> CoA + pimelate(2-) + ATP  (intracellular)
   Genes: MetaCyc_GJJ1_1053_MONOMER

4. dethiobiotin:sulfur sulfurtransferase, EC 2.8.1.6
   2 H(+) + dethiobiotin(1-) + 2 S-adenosyl-L-methionine + 2 e(-) + a sulfur acceptor <-> biotin + 2 5'-deoxyadenosine + 2 L-methionine zwitterion  (intracellular)
   Genes: RHA1_ro01043

5. 7,8-Diaminononanoate:carbon-dioxide cyclo-ligase, EC 6.3.3.3
   3 H(+) + dethiobiotin(1-) + ADP + phosphate <-> 7,8-diaminononanoate cation + CO(2) + ATP  (intracellular)
   Genes: RHA1_ro01053 or MetaCyc_GJJ1_1052_MONOMER

6. 6-Carboxyhexanoyl-CoA:L-alanine C-carboxyhexanoyltransferase (decarboxylating), EC 2.3.1.47
   H(+) + L-alanine zwitterion + pimeloyl-CoA(5-) <-> 8-amino-7-oxononanoic acid zwitterion + CoA + CO(2)  (intracellular)
   Genes: RHA1_ro01054 or MetaCyc_GJJ1_1053_MONOMER

7. S-Adenosyl-L-methionine:8-amino-7-oxononanoate aminotransferase, EC 2.6.1.62
   8-amino-7-oxononanoic acid zwitterion + S-adenosyl-L-methionine <-> 7,8-diaminononanoate cation + S-adenosyl-4-methylthio-2-oxobutanoate  (intracellular)
   Genes: RHA1_ro01055 or MetaCyc_GJJ1_1054_MONOMER or MetaCyc_GJJ1_6793_MONOMER

8. RXN-11484.c, EC 2.3.1.47
   8-amino-7-oxononanoic acid zwitterion + CO(2) + holo-[acyl-carrier protein] <-> Pimelyl-[acyl-carrier protein] + L-alanine zwitterion  (intracellular)
   Genes: RHA1_ro01054

9. R04869, EC 3.4.-.-
   2 H2O + Holo-[carboxylase] <-> Biocytin + 2 a peptide  (intracellular)
   Genes: RHA1_ro11285

10. 3-hydroxyglutaryl-[acp]-methyl-ester:NADP+ oxidoreductase, EC 1.1.1.100
   H(+) + NADPH + 3-Ketoglutaryl-[acp] methyl ester <-> NADP(+) + 3-Hydroxyglutaryl-[acp] methyl ester  (intracellular)
   Genes: RHA1_ro00004 or RHA1_ro00404 or RHA1_ro01501 or RHA1_ro01621 or RHA1_ro02340 or RHA1_ro02724 or RHA1_ro02726 or RHA1_ro02735 or RHA1_ro02844 or RHA1_ro03008 or RHA1_ro03028 or RHA1_ro03213 or RHA1_ro03214 or RHA1_ro04597 or RHA1_ro04695 or RHA1_ro04900 or RHA1_ro05199 or RHA1_ro05394 or RHA1_ro07280 or RHA1_ro08448 or RHA1_ro08469 or RHA1_ro08508 or RHA1_ro08631 or RHA1_ro11023 or RHA1_ro11162 or RHA1_ro11180

11. 3-hydroxypimeloyl-[acp]-methyl-ester:NADP+ oxidoreductase, EC 1.1.1.100
   H(+) + NADPH + 3-Ketopimeloyl-[acp] methyl ester <-> NADP(+) + 3-Hydroxypimeloyl-[acp] methyl ester  (intracellular)
   Genes: RHA1_ro00004 or RHA1_ro00404 or RHA1_ro01501 or RHA1_ro01621 or RHA1_ro02340 or RHA1_ro02724 or RHA1_ro02726 or RHA1_ro02735 or RHA1_ro02844 or RHA1_ro03008 or RHA1_ro03028 or RHA1_ro03213 or RHA1_ro03214 or RHA1_ro04597 or RHA1_ro04695 or RHA1_ro04900 or RHA1_ro05199 or RHA1_ro05394 or RHA1_ro07280 or RHA1_ro08448 or RHA1_ro08469 or RHA1_ro08508 or RHA1_ro08631 or RHA1_ro11023 or RHA1_ro11162 or RHA1_ro11180

Genes: RHA1_ro06293, RHA1_ro01043, RHA1_ro01053, MetaCyc_GJJ1_1052_MONOMER, RHA1_ro01055, MetaCyc_GJJ1_1054_MONOMER, MetaCyc_GJJ1_6793_MONOMER, RHA1_ro11285, RHA1_ro01054, MetaCyc_GJJ1_1053_MONOMER, RHA1_ro00004, RHA1_ro00404, RHA1_ro01501, RHA1_ro01621, RHA1_ro02340, RHA1_ro02724, RHA1_ro02726, RHA1_ro02735, RHA1_ro02844, RHA1_ro03008, RHA1_ro03028, RHA1_ro03213, RHA1_ro03214, RHA1_ro04597, RHA1_ro04695, RHA1_ro04900, RHA1_ro05199, RHA1_ro05394, RHA1_ro07280, RHA1_ro08448, RHA1_ro08469, RHA1_ro08508, RHA1_ro08631, RHA1_ro11023, RHA1_ro11162, RHA1_ro11180

Subsystem: Biotin metabolism